Cardiolipin Biosynthesis CL(18:1(9Z)/20:2(11Z,14Z)/22:6(4Z,7Z,10Z,13Z,16Z,19Z)/20:2(11Z,14Z)) (SMP0292771)

Organism: Mus musculus
Category: Metabolite Pathway / Metabolic

Description:
Cardiolipin (CL) is an important component of the inner mitochondrial membrane where it constitutes about 20% of the total lipid composition. It is essential for the optimal function of numerous enzymes that are involved in mitochondrial energy metabolism (Wikipedia). Cardiolipin biosynthesis occurs mainly in the mitochondria, but there also exists an alternative synthesis route for CDP-diacylglycerol that takes place in the endoplasmic reticulum. This second route may supplement this pathway. All membrane-localized enzymes are coloured dark green in the image. First, dihydroxyacetone phosphate (or glycerone phosphate) from glycolysis is used by the cytosolic enzyme glycerol-3-phosphate dehydrogenase [NAD(+)] to synthesize sn-glycerol 3-phosphate. Second, the mitochondrial outer membrane enzyme glycerol-3-phosphate acyltransferase esterifies an acyl-group to the sn-1 position of sn-glycerol 3-phosphate to form 1-acyl-sn-glycerol 3-phosphate (lysophosphatidic acid or LPA). Third, the enzyme 1-acyl-sn-glycerol-3-phosphate acyltransferase converts LPA into phosphatidic acid (PA or 1,2-diacyl-sn-glycerol 3-phosphate) by esterifying an acyl-group to the sn-2 position of the glycerol backbone. PA is then transferred to the inner mitochondrial membrane to continue cardiolipin synthesis. Fourth, magnesium-dependent phosphatidate cytidylyltransferase catalyzes the conversion of PA into CDP-diacylglycerol. Fifth, CDP-diacylglycerol--glycerol-3-phosphate 3-phosphatidyltransferase synthesizes phosphatidylglycerophosphate (PGP). Sixth, phosphatidylglycerophosphatase and protein-tyrosine phosphatase dephosphorylates PGP to form phosphatidylglycerol (PG). Last, cardiolipin synthase catalyzes the synthesis of cardiolipin by transferring a phosphatidyl group from a second CDP-diacylglycerol to PG. It requires a divalent metal cation cofactor.

Reactions among these elements:
1. Dihydroxyacetone phosphate + NADH => Glycerol 3-phosphate + NAD; catalyst: Glycerol-3-phosphate dehydrogenase [NAD(+)], cytoplasmic (Gpd1)
2. Oleoyl-CoA + Glycerol 3-phosphate => Coenzyme A + LysoPA(18:1(9Z)/0:0); catalyst: Glycerol-3-phosphate acyltransferase (Gpam), glycerol-3-phosphate acyltransferase
3. LysoPA(18:1(9Z)/0:0) + Eicosadienoyl-CoA => Coenzyme A + PA(18:1(9Z)/20:2(11Z,14Z)); catalyst: 1-Acyl-sn-glycerol-3-phosphate acyltransferase epsilon

Proteins:
Glycerol-3-phosphate dehydrogenase [NAD(+)], cytoplasmic (Gpd1, P13707); Glycerol-3-phosphate dehydrogenase [NAD(+)], cytoplasmic (Gpd1, Q5DTS5); 1-Acyl-sn-glycerol-3-phosphate acyltransferase epsilon (Agpat5, Q9D1E8); 1-acyl-sn-glycerol-3-phosphate acyltransferase epsilon (Agpat5, Q8CGN6); Phosphatidate cytidylyltransferase 2 (Cds2, Q99L43); Phosphatidate cytidylyltransferase 2 (Cds2, Q6NSU1); CDP-diacylglycerol--glycerol-3-phosphate 3-phosphatidyltransferase, mitochondrial (Pgs1, Q8BHF7); CDP-diacylglycerol--glycerol-3-phosphate 3-phosphatidyltransferase, mitochondrial (Pgs1, Q8R4R7); Phosphatidylglycerophosphatase and protein-tyrosine phosphatase 1 (Ptpmt1, Q66GT5); Phosphatidylglycerophosphatase and protein-tyrosine phosphatase 1 (Ptpmt1, Q9D622); Glycerol-3-phosphate acyltransferase; Cardiolipin synthase

Genes in the diagram:
Gpam, Crls1

Metabolites:
CDP-DG(22:6(4Z,7Z,10Z,13Z,16Z,19Z)/20:2(11Z,14Z)); Coenzyme A; Cytidine monophosphate; Cytidine triphosphate; Dihydroxyacetone phosphate; Eicosadienoyl-CoA; Glycerol 3-phosphate; Hydrogen Ion; LysoPA(18:1(9Z)/0:0); NAD; NADH; Oleoyl-CoA; PA(18:1(9Z)/20:2(11Z,14Z)); PG(16:0/16:0); Phosphate; Pyrophosphate; Water

References:
PMID 3027100, PMID 3755721, PMID 3015943, PMID 1721057, PMID 16682971, PMID 16141072